One subsystem of C_symbiosum (DriesClose/Validation-PaRMMoSaHN), a genome-scale metabolic model of an organism or community that the file does not name: 6 reactions and 2 genes.

1. S-Adenosyl-L-homocysteine homocysteinylribohydrolase, EC 3.2.2.9
   H2O + S-Adenosyl-homocysteine <=> Adenine + S-Ribosylhomocysteine  (cytosol)
   Genes: NOEMGP_13335

2. Methylthioadenosine methylthioribohydrolase, EC 3.2.2.9, 3.2.2.16
   H2O + 5-Methylthioadenosine <=> Adenine + 5-Methylthio-D-ribose  (cytosol)
   Genes: NOEMGP_13335

3. 5'-deoxyadenosine nuclosidase, EC 3.2.2.9
   H2O + 5'-Deoxyadenosine <=> Adenine + 5'-deoxyribose  (cytosol)
   Genes: NOEMGP_13335

4. 5'-deoxyadenosine nuclosidase, EC 3.2.2.9
   H2O + 5'-Deoxyadenosine <=> Adenine + 5-Deoxy-D-ribose  (cytosol)
   Genes: NOEMGP_13335

5. S-(5-deoxy-D-ribos-5-yl)-L-homocysteine homocysteine-lyase, EC 4.4.1.21, 3.13.1.2
   H2O + S-Ribosylhomocysteine <=> Homocysteine + D-Ribose  (cytosol)
   Genes: NOEMGP_17590

6. S-ribosylhomocysteine lyase, EC 4.4.1.21, 3.13.1.2
   S-Ribosylhomocysteine <=> Homocysteine + 4-5-dihydroxy-2-3-pentanedione  (cytosol)
   Genes: NOEMGP_17590

Subsystem: autoinducer AI-2 biosynthesis II (Vibrio)